Arginine and proline metabolism in Catenibacterium mitsuokai (metagenomic species pangenome msp_0458)
Subsystem of Gut microbiome atlas model msp_0458, a genome-scale metabolic model of Catenibacterium mitsuokai (metagenomic species pangenome msp_0458). It holds 20 reactions.
The model file names no subsystems; reactions are grouped by the subsystem or pathway that their identifiers have in BiGG, VMH, KEGG or MetaCyc, so a group may be only a fragment of its pathway.

reaction | equation | compartment | EC | gene rule | PMID
rxn00405: L-Arginine carboxy-lyase | L-Arginine + H+ -> CO2 + Agmatine | cytosol | 4.1.1.19 | - | -
rxn00858: Agmatine amidinohydrolase | H2O + Agmatine -> Urea + Putrescine | cytosol | 3.5.3.11 | - | -
rxn00855: Acetyl-CoA:alkane-alpha,omega-diamine N-acetyltransferase | Acetyl-CoA + Putrescine -> CoA + H+ + N-Acetylputrescine | cytosol | 2.3.1.57 | - | -
rxn01029: Agmatine iminohydrolase | H2O + Agmatine -> NH3 + N-Carbamoylputrescine | cytosol | 3.5.3.12 | - | -
rxn00853: N-Carbamoylputrescine amidohydrolase | H2O + 2 H+ + N-Carbamoylputrescine -> CO2 + NH3 + Putrescine | cytosol | 3.5.1.53 | - | -
rxn00929: L-Proline:NAD+ 5-oxidoreductase | NAD + L-Proline <-> NADH + H+ + 1-Pyrroline-5-carboxylate | cytosol | 1.5.1.2 | - | -
rxn00931: L-Proline:NADP+ 5-oxidoreductase | NADP + L-Proline <-> NADPH + H+ + 1-Pyrroline-5-carboxylate | cytosol | 1.5.1.2 | - | -
rxn01459: 4-Aminobutyraldehyde:NAD+ oxidoreductase | H2O + NADP + 4-Aminobutanal -> NADPH + 2 H+ + GABA | cytosol | 1.2.1.3 | - | -
rxn01637: N2-Acetyl-L-ornithine:2-oxoglutarate aminotransferase | 2-Oxoglutarate + N-Acetylornithine <-> L-Glutamate + 2-Acetamido-5-oxopentanoate | cytosol | 2.6.1.11 | - | -
rxn00179: ATP:L-glutamate 5-phosphotransferase | ATP + L-Glutamate + H+ <-> ADP + L-Glutamyl 5-phosphate | cytosol | 2.7.2.11 | - | -
rxn02373: L-Glutamate-5-semialdehyde:NADP+ 5-oxidoreductase (phosphorylationg) | NADP + Phosphate + L-Glutamate5-semialdehyde <-> NADPH + L-Glutamyl 5-phosphate | cytosol | 1.2.1.41 | - | -
rxn00192: Acetyl-CoA:L-glutamate N-acetyltransferase | Acetyl-CoA + L-Glutamate -> CoA + H+ + N-Acetyl-L-glutamate | cytosol | 2.3.1.1 | - | -
rxn01636: N2-Acetyl-L-ornithine:L-glutamate N-acetyltransferase | L-Glutamate + N-Acetylornithine <-> Ornithine + N-Acetyl-L-glutamate | cytosol | 2.3.1.35 | - | -
rxn01019: Carbamoyl-phosphate:L-ornithine carbamoyltransferase | Ornithine + Carbamoylphosphate -> Phosphate + 2 H+ + Citrulline | cytosol | 2.1.3.3 | - | -
rxn01917: ATP:N-acetyl-L-glutamate 5-phosphotransferase | ATP + H+ + N-Acetyl-L-glutamate <-> ADP + n-acetylglutamyl-phosphate | cytosol | 2.7.2.8 | - | -
rxn02465: N-Acetyl-L-glutamate-5-semialdehyde:NADP+ 5-oxidoreductase | NADP + Phosphate + 2-Acetamido-5-oxopentanoate <-> NADPH + n-acetylglutamyl-phosphate | cytosol | 1.2.1.38 | - | -
rxn01851: 4-aminobutanal:NAD+ 1-oxidoreductase | H2O + NAD + 4-Aminobutanal -> NADH + 2 H+ + GABA | cytosol | 1.2.1.19, 1.2.1.3 | - | -
rxn02356: trans-4-Hydroxy-L-proline:NAD+ 5-oxidoreductase | NAD + trans-4-Hydroxy-L-proline <-> NADH + H+ + 3-Hydroxy-L-1-pyrroline-5-carboxylate | cytosol | 1.5.1.2, 1.5.1.12 | - | -
rxn02358: trans-4-Hydroxy-L-proline:NADP+ 5-oxidoreductase | NADP + trans-4-Hydroxy-L-proline <-> NADPH + H+ + 3-Hydroxy-L-1-pyrroline-5-carboxylate | cytosol | 1.5.1.2, 1.5.1.12 | - | -
rxn03423: N4-Acetylaminobutanal:NAD+ oxidoreductase | H2O + NAD + N4-Acetylaminobutanal -> NADH + 2 H+ + 4-Acetamidobutanoate | cytosol | 1.2.1.3 | - | -